One subsystem of RA8 (SystemsBioinformatics/pub-data), a genome-scale metabolic model of Pseudomonas putida KT2440: 3 reactions and 6 genes.

1. pyruvate carboxylase, EC 6.4.1.1
   ATP + hydrogencarbonate + pyruvate -> ADP + oxaloacetate + H+ + phosphate  (system)
   Genes: PP_5346 or PP_5347

2. citrate synthase;, EC 2.3.3.16, 2.3.3.1
   acetyl-CoA + oxaloacetate + H2O -> citrate + CoA + H+  (system)
   Genes: PP_4194

3. aconitase;citrate hydro-lyase (cis-aconitate-forming);aconitate hydratase;citrate dehydratase;Cytoplasmic aconitate hydratase
   citrate <-> cis-aconitate + H2O  (system)
   Genes: PP_2112 or PP_2336 or PP_2339

Genes: PP_4194, PP_5346, PP_5347, PP_2112, PP_2336, PP_2339

Subsystem: itaconate biosynthesis